One subsystem of AGORA2 Bacillus cereus B4264, a genome-scale metabolic model of Bacillus cereus B4264, version 2.01: 26 reactions and 18 genes.

- chorismate -> 4-hydroxybenzoate + Pyruvate in the cytosol. Chorismate pyruvate lyase (EC 4.1.3.40), no gene assigned.
- 4-hydroxybenzoate + all-trans-Octaprenyl diphosphate -> 3-Octaprenyl-4-hydroxybenzoate + Diphosphate in the cytosol. Hydroxybenzoate octaprenyltransferase (EC 2.5.1.39), no gene assigned.
- 3-Octaprenyl-4-hydroxybenzoate + H+ -> 2-Octaprenylphenol + CO2 in the cytosol. Octaprenyl-hydroxybenzoate decarboxylase (EC 4.1.1.-), no gene assigned.
- 2-Octaprenylphenol + 2 ATP + 3 H2O + NAD+ -> 2-Octaprenyl-6-hydroxyphenol + 2 ADP + 3 H+ + NADH + 2 phosphate in the cytosol. 2-Octaprenylphenol hydroxylase (anaerobic), no gene assigned.
- 2-Octaprenyl-6-hydroxyphenol + S-Adenosyl-L-methionine -> 2-Octaprenyl-6-methoxyphenol + S-Adenosyl-L-homocysteine + H+ in the cytosol. 2-octaprenyl-6-hydroxyphenol methylase (EC 2.1.1.222, 2.1.1.64), encoded by BCB4264_RS06260 or WP_000444381.1.
- 2-Octaprenyl-6-methoxyphenol + 2 ATP + 3 H2O + NAD+ -> 2-Octaprenyl-6-methoxy-1,4-benzoquinol + 2 ADP + 3 H+ + NADH + 2 phosphate in the cytosol. 2-octaprenyl-6-methoxyphenol hydroxylase (anaerobic) (EC 1.14.13.-), no gene assigned.
- 2-Octaprenyl-6-methoxy-1,4-benzoquinol + S-Adenosyl-L-methionine -> 2-Octaprenyl-3-methyl-6-methoxy- 1,4-benzoquinol + S-Adenosyl-L-homocysteine + H+ in the cytosol. 2-Octaprenyl-6-methoxy-benzoquinol methylase (EC 2.1.1.201), no gene assigned.
- 2-Octaprenyl-3-methyl-6-methoxy- 1,4-benzoquinol + 2 ATP + 3 H2O + NAD+ -> 2-Octaprenyl-3-methyl-5-hydroxy-6-methoxy-1,4-benzoquinol + 2 ADP + 3 H+ + NADH + 2 phosphate in the cytosol. 2-Octaprenyl-3-methyl-6-methoxy-1,4-benzoquinol hydroxylase (anaerobic) (EC 1.14.13.-), no gene assigned.
- 2-Octaprenyl-3-methyl-5-hydroxy-6-methoxy-1,4-benzoquinol + S-Adenosyl-L-methionine -> S-Adenosyl-L-homocysteine + H+ + Ubiquinol-8 in the cytosol. 3-Dimethylubiquinonol 3-methyltransferase (EC 2.1.1.64), no gene assigned.
- S-Adenosyl-L-homocysteine + Menaquinol 7 + NADP+ -> 2-Demethylmenaquinone 7 + S-Adenosyl-L-methionine + NADPH in the cytosol. S-adenosylmethione,2-demthylmenaquinone methyltransferase (menaquinone 7), no gene assigned.
- 2-Demethylmenaquinone 7 + CO2 + NADH + Diphosphate -> 1,4-Dihydroxy-2-naphthoate + all-trans-Heptaprenyl diphosphate + NAD+ in the cytosol. 1,4-dihydroxy-2-naphthoate polyprenyltransferase (EC 2.5.1.74), no gene assigned.
- 1,4-Dihydroxy-2-naphthoate + Phytyl diphosphate <-> CO2 + Demethylphylloquinone + H+ + Diphosphate in the cytosol. 1,4-dihydroxy-2-naphthoate octaprenyltransferase (EC 2.5.1.74), encoded by WP_000425762.1.
- S-Adenosyl-L-methionine + Demethylphylloquinone <-> S-Adenosyl-L-homocysteine + H+ + phylloquinone in the cytosol. 2-heptaprenyl-1,4-naphthoquinone methyltransferase (EC 2.1.1.163) (EC 2.1.1.-), encoded by (BCB4264_RS16570 or BCB4264_RS03285) or (BCB4264_RS06260 or WP_000444381.1).
- 1,4-Dihydroxy-2-naphthoate + all-trans-Octaprenyl diphosphate -> 2-Demethylmenaquinone 8 + CO2 + H+ + Diphosphate in the cytosol. 1,4-dihydroxy-2-naphthoate octaprenyltransferase, encoded by 405532.5.3045.peg or 405532.5.4837.peg.
- 2-Demethylmenaquinone 8 + S-Adenosyl-L-methionine -> S-Adenosyl-L-homocysteine + H+ + Menaquinone 8 in the cytosol. S-adenosylmethione:2-demthylmenaquinone methyltransferase (menaquinone 8), encoded by BCB4264_RS16570 or BCB4264_RS03285.
- 1,4-Dihydroxy-2-naphthoate + H+ + all-trans-Octaprenyl diphosphate -> 2-Demethylmenaquinol 8 + CO2 + Diphosphate in the cytosol. 1,4-dihydroxy-2-naphthoate octaprenyltransferase (EC 2.5.1.74), encoded by WP_000425762.1.
- 2-Demethylmenaquinol 8 + S-Adenosyl-L-methionine -> S-Adenosyl-L-homocysteine + H+ + Menaquinol 8 in the cytosol. S-adenosylmethione:2-demthylmenaquinole methyltransferase (menaquinone 8) (EC 2.1.1.163), no gene assigned.
- 2-Oxoglutarate + H+ + Isochorismate <-> 2-Succinyl-6-hydroxy-2,4-cyclohexadiene-1-carboxylate + CO2 + Pyruvate in the cytosol. 2 succinyl 6 hydroxy 2 4 cyclohexadiene 1 carboxylate synthase (EC 4.2.99.20, 2.2.1.9), no gene assigned.
- 2-Succinyl-6-hydroxy-2,4-cyclohexadiene-1-carboxylate -> H2O + o-Succinylbenzoate in the cytosol. O-succinylbenzoate-CoA synthase (EC 4.2.1.-), encoded by 405532.5.4830.peg.
- ATP + CoA + o-Succinylbenzoate -> AMP + Diphosphate + O-Succinylbenzoyl-CoA in the cytosol. o-succinylbenzoate-CoA ligase (EC 6.2.1.26), encoded by 405532.5.4831.peg.
- H+ + O-Succinylbenzoyl-CoA -> 1,4-Dihydroxy-2-naphthoyl-CoA + H2O in the cytosol. 1,4-dihydroxy-2-naphthoyl-CoA synthase, encoded by BCB4264_RS24560 or (WP_000775433.1 or BCB4264_RS12385).
- 1,4-Dihydroxy-2-naphthoyl-CoA + H2O -> CoA + 1,4-Dihydroxy-2-naphthoate + H+ in the cytosol. 1,4-dihydroxy-2-naphthoyl-CoA hydrolase, encoded by 405532.5.4872.peg.
- O-Succinylbenzoyl-CoA -> CoA + 1,4-Dihydroxy-2-naphthoate in the cytosol. naphthoate synthase (EC 4.1.3.36), encoded by 405532.5.4833.peg.
- chorismate <-> Isochorismate in the cytosol. isochorismate synthase (EC 5.4.99.6), encoded by 405532.5.4836.peg.
- 2-Oxoglutarate + H+ + Isochorismate -> 2-Succinyl-5-enolpyruvyl-6-hydroxy-3-cyclohexene-1-carboxylate + CO2 in the cytosol. 2-succinyl-5-enolpyruvyl-6-hydroxy-3-cyclohexene-1-carboxylic-acid synthase (EC 2.2.1.9), encoded by 405532.5.4835.peg.
- 2-Succinyl-5-enolpyruvyl-6-hydroxy-3-cyclohexene-1-carboxylate -> 2-Succinyl-6-hydroxy-2,4-cyclohexadiene-1-carboxylate + Pyruvate in the cytosol. 2-succinyl-6-hydroxy-2,4-cyclohexadiene-1-carboxylate synthase (EC 4.2.99.20), encoded by 405532.5.4834.peg or 405532.5.5343.peg.

Subsystem: Ubiquinone and other terpenoid-quinone biosynthesis